One subsystem of YL45 (AGStecher/OMM12-Resource), a genome-scale metabolic model of Turicimonas muris: 4 reactions and 6 genes.

1. ATP phosphohydrolase (protein-secreting), EC 7.1.2.2, 3.6.3.14
   H2O + ATP => Phosphate + H+ + ADP  (cytosol)
   Genes: (QQQ95688_1 and QQQ95690_1) or QQQ95675_1 or QQQ97765_1 or QQQ97980_1

2. UDP-N-acetyl-D-glucosamine 2-epimerase, EC 5.1.3.14
   H2O + UDP-N-acetylglucosamine => UDP + N-Acetyl-D-mannosamine  (cytosol)
   Genes: QQQ98065_1

3. UDP-N-acetyl-D-glucosamine 2-epimerase, EC 5.1.3.14
   UDP-N-acetylglucosamine <=> UDP-N-acetyl-D-mannosamine  (cytosol)
   Genes: QQQ98065_1

4. N-acetyl-D-mannosamine N-acetylmannosaminohydrolase, EC 5.1.3.14
   H2O + UDP-N-acetyl-D-mannosamine => UDP + N-Acetyl-D-mannosamine  (cytosol)
   Genes: QQQ98065_1

Subsystem: poly(3-O-beta-D-glucopyranosyl-N-acetylgalactosamine 1-phosphate) wall teichoic acid biosynthesis